One subsystem of Faecalibacterium prausnitzii M21/2 (Venkateshwaran-32/microbiome_butyrate_production_research-), a genome-scale metabolic model of Faecalibacterium prausnitzii M21/2: 149 reactions and 99 genes.

1. 1,2 diacylglycerol transport (extracellular to cytoplasm, n-C18:0)
   1,2-Diacyl-sn-glycerol (dioctadecanoyl, n-C18:0) [extracellular] → 1,2-Diacyl-sn-glycerol (dioctadecanoyl, n-C18:0) [cytoplasm]

2. 3-Methyl-2-oxopentanoate transport via proton symport reversible
   3-methyl-2-oxopentanoate [extracellular] + proton [extracellular] ⇌ 3-methyl-2-oxopentanoate [cytoplasm] + proton [cytoplasm]

3. Acetaldehyde Reversible Transport
   acetaldehyde [extracellular] ⇌ acetaldehyde [cytoplasm]

4. acgam[c] transport via proton symport
   N-acetyl-D-glucosamine [extracellular] + proton [extracellular] ⇌ N-acetyl-D-glucosamine [cytoplasm] + proton [cytoplasm]

5. N-Acetyl-D-glucosamine transport via PEP:Pyr PTS, EC 2.7.1.69
   N-acetyl-D-glucosamine [extracellular] + Phosphoenolpyruvate [cytoplasm] → N-acetyl-D-glucosamine 6-phosphate(2-) [cytoplasm] + pyruvate [cytoplasm]
   Genes: 411485.10.peg.1936 and 411485.10.peg.1938

6. N-acetylneuraminic acid uptake via ABC transporter
   N-acetylneuraminate [extracellular] + ATP [cytoplasm] + Water [cytoplasm] → N-acetylneuraminate [cytoplasm] + ADP [cytoplasm] + proton [cytoplasm] + hydrogenphosphate [cytoplasm]
   Genes: 411485.10.peg.235 and 411485.10.peg.236 and 411485.10.peg.237

7. N-acetylneuraminate proton symport, reversible
   N-acetylneuraminate [extracellular] + proton [extracellular] ⇌ N-acetylneuraminate [cytoplasm] + proton [cytoplasm]
   Genes: 411485.10.peg.1412

8. Acetate Reversible Transport via Proton Symport
   acetate [extracellular] + proton [extracellular] ⇌ acetate [cytoplasm] + proton [cytoplasm]

9. Adenosylcobalamin transport via ABC system
   Adenosylcobalamin [extracellular] + ATP [cytoplasm] + Water [cytoplasm] → Adenosylcobalamin [cytoplasm] + ADP [cytoplasm] + proton [cytoplasm] + hydrogenphosphate [cytoplasm]
   Genes: g.1374.peg.1234 and g.1374.peg.1075 and g.1374.peg.1327

10. L-alanyl-L-aspartate transport via ABC system
   L-alanyl-L-aspartate [extracellular] + ATP [cytoplasm] + Water [cytoplasm] → ADP [cytoplasm] + L-alanyl-L-aspartate [cytoplasm] + proton [cytoplasm] + hydrogenphosphate [cytoplasm]
   Genes: g.1374.peg.2197 or g.1374.peg.894 or g.1374.peg.121 or g.1374.peg.2431 or g.1374.peg.2114 or g.1374.peg.876 or g.1374.peg.2549 or g.1374.peg.186 or g.1374.peg.1992

11. L-alanyl-L-glutamine transport via ABC system
   L-alanyl-L-glutamine [extracellular] + ATP [cytoplasm] + Water [cytoplasm] → ADP [cytoplasm] + L-alanyl-L-glutamine [cytoplasm] + proton [cytoplasm] + hydrogenphosphate [cytoplasm]
   Genes: g.1374.peg.894 or g.1374.peg.2197 or g.1374.peg.121 or g.1374.peg.2431 or g.1374.peg.876 or g.1374.peg.2114 or g.1374.peg.186 or g.1374.peg.1992 or g.1374.peg.2549

12. L-alanyl-L-glutamate transport via ABC system
   L-alanyl-L-glutamate [extracellular] + ATP [cytoplasm] + Water [cytoplasm] → ADP [cytoplasm] + L-alanyl-L-glutamate [cytoplasm] + proton [cytoplasm] + hydrogenphosphate [cytoplasm]
   Genes: g.1374.peg.2197 or g.1374.peg.894 or g.1374.peg.121 or g.1374.peg.2431 or g.1374.peg.2114 or g.1374.peg.876 or g.1374.peg.2549 or g.1374.peg.186 or g.1374.peg.1992

13. L-alanylglycine transport via ABC system
   L-alanylglycine [extracellular] + ATP [cytoplasm] + Water [cytoplasm] → ADP [cytoplasm] + L-alanylglycine [cytoplasm] + proton [cytoplasm] + hydrogenphosphate [cytoplasm]
   Genes: g.1374.peg.894 or g.1374.peg.2197 or g.1374.peg.2431 or g.1374.peg.121 or g.1374.peg.2114 or g.1374.peg.876 or g.1374.peg.2549 or g.1374.peg.1992 or g.1374.peg.186

14. L-alanyl-L-histidine transport via ABC system
   L-alanyl-L-histidine [extracellular] + ATP [cytoplasm] + Water [cytoplasm] → ADP [cytoplasm] + L-alanyl-L-histidine [cytoplasm] + proton [cytoplasm] + hydrogenphosphate [cytoplasm]
   Genes: g.1374.peg.2197 or g.1374.peg.894 or g.1374.peg.121 or g.1374.peg.2431 or g.1374.peg.2114 or g.1374.peg.876 or g.1374.peg.186 or g.1374.peg.1992 or g.1374.peg.2549

15. L-alanyl-L-leucine transport via ABC system
   L-alanyl-L-leucine [extracellular] + ATP [cytoplasm] + Water [cytoplasm] → ADP [cytoplasm] + L-alanyl-L-leucine [cytoplasm] + proton [cytoplasm] + hydrogenphosphate [cytoplasm]
   Genes: g.1374.peg.894 or g.1374.peg.2197 or g.1374.peg.2431 or g.1374.peg.121 or g.1374.peg.2114 or g.1374.peg.876 or g.1374.peg.186 or g.1374.peg.1992 or g.1374.peg.2549

16. L-alanyl-L-threonine transport via ABC system
   L-alanyl-L-threonine [extracellular] + ATP [cytoplasm] + Water [cytoplasm] → ADP [cytoplasm] + L-alanyl-L-threonine [cytoplasm] + proton [cytoplasm] + hydrogenphosphate [cytoplasm]
   Genes: g.1374.peg.894 or g.1374.peg.2197 or g.1374.peg.121 or g.1374.peg.2431 or g.1374.peg.2114 or g.1374.peg.876 or g.1374.peg.1992 or g.1374.peg.186 or g.1374.peg.2549

17. L-Alanine Reversible Transport via Proton Symport
   L-alanine [extracellular] + proton [extracellular] ⇌ L-alanine [cytoplasm] + proton [cytoplasm]

18. AMP transport in via proton symport, irreversible
   AMP [extracellular] + proton [extracellular] → AMP [cytoplasm] + proton [cytoplasm]

19. arbutin transport via PEP:Pyr PTS
   Arbutin [extracellular] + Phosphoenolpyruvate [cytoplasm] → Arbutin 6-phosphate [cytoplasm] + pyruvate [cytoplasm]
   Genes: (g.1374.peg.1985 or g.1374.peg.2532) and (g.1374.peg.1985 or g.1374.peg.2532) and (g.1374.peg.2454 or g.1374.peg.712) and (g.1374.peg.2532 or g.1374.peg.1985) and (g.1374.peg.1364 or g.1374.peg.562)

20. L-arabinose transport via ABC system, EC 3.6.3.17
   L-arabinose [extracellular] + ATP [cytoplasm] + Water [cytoplasm] → ADP [cytoplasm] + L-arabinose [cytoplasm] + proton [cytoplasm] + hydrogenphosphate [cytoplasm]
   Genes: (g.1374.peg.527 and unknown gene and g.1374.peg.923) or g.1374.peg.826

21. L-asparagine reversible transport via proton symport
   L-asparagine [extracellular] + proton [extracellular] ⇌ L-asparagine [cytoplasm] + proton [cytoplasm]

22. L-aspartate reversible transport via proton symport
   L-aspartate(1-) [extracellular] + proton [extracellular] ⇌ L-aspartate(1-) [cytoplasm] + proton [cytoplasm]

23. Biotin transport via ABC system
   ATP [cytoplasm] + Biotin [extracellular] + Water [cytoplasm] → ADP [cytoplasm] + Biotin [cytoplasm] + proton [cytoplasm] + hydrogenphosphate [cytoplasm]
   Genes: g.1374.peg.44

24. butanesulfonate transport via ABC system
   ATP [cytoplasm] + butanesulfonate [extracellular] + Water [cytoplasm] → ADP [cytoplasm] + butanesulfonate [cytoplasm] + proton [cytoplasm] + hydrogenphosphate [cytoplasm]
   Genes: unknown gene and g.1374.peg.191 and unknown gene

25. Butyrate Transport via Proton Symport, Reversible
   butyrate [extracellular] + proton [extracellular] ⇌ butyrate [cytoplasm] + proton [cytoplasm]

26. Calcium transport via proton antiport, irreversible
   calcium(2+) [extracellular] + proton [cytoplasm] → calcium(2+) [cytoplasm] + proton [extracellular]
   Genes: unknown gene

27. Cob(1)alamin transport via ABC system, EC 3.6.3.33
   ATP [cytoplasm] + Cob(I)alamin [extracellular] + Water [cytoplasm] → ADP [cytoplasm] + Cob(I)alamin [cytoplasm] + proton [cytoplasm] + hydrogenphosphate [cytoplasm]
   Genes: g.1374.peg.1327 and unknown gene and g.1374.peg.1075 and g.1374.peg.1234

28. Cob(II)alamin transport via ABC system
   ATP [cytoplasm] + Cob(II)alamin [extracellular] + Water [cytoplasm] → ADP [cytoplasm] + Cob(II)alamin [cytoplasm] + proton [cytoplasm] + hydrogenphosphate [cytoplasm]
   Genes: g.1374.peg.1234 and g.1374.peg.1075 and g.1374.peg.1327

29. cadmium transport out via ABC system, EC 3.6.3.3, 3.6.3.46
   ATP [cytoplasm] + Cadmium [cytoplasm] + Water [cytoplasm] → ADP [cytoplasm] + Cadmium [extracellular] + proton [cytoplasm] + hydrogenphosphate [cytoplasm]
   Genes: g.1374.peg.54 or g.1374.peg.1414

30. cellobiose transport via PEPPyr PTS
   cellobiose [extracellular] + Phosphoenolpyruvate [cytoplasm] → 6-Phospho-beta-D-glucosyl-(1,4)-D-glucose [cytoplasm] + pyruvate [cytoplasm]
   Genes: (g.1374.peg.2665 and g.1374.peg.2775) or g.1374.peg.2360

31. L-cysteinylglycine transport via ABC system
   ATP [cytoplasm] + L-cysteinylglycine [extracellular] + Water [cytoplasm] → ADP [cytoplasm] + L-cysteinylglycine [cytoplasm] + proton [cytoplasm] + hydrogenphosphate [cytoplasm]
   Genes: g.1374.peg.894 or g.1374.peg.2197 or g.1374.peg.2431 or g.1374.peg.121 or g.1374.peg.2114 or g.1374.peg.876 or g.1374.peg.2549 or g.1374.peg.1992 or g.1374.peg.186

32. CO2 Transporter via Diffusion
   carbon dioxide [extracellular] ⇌ carbon dioxide [cytoplasm]
   Genes: unknown gene

33. chromate transport out via proton antiport
   chromate [cytoplasm] + proton [extracellular] ⇌ chromate [extracellular] + proton [cytoplasm]
   Genes: g.1374.peg.1067

34. L-cysteine reversible transport via proton symport
   L-cysteine [extracellular] + proton [extracellular] ⇌ L-cysteine [cytoplasm] + proton [cytoplasm]

35. Cobalt transport via ABC system
   ATP [cytoplasm] + Co2+ [extracellular] + Water [cytoplasm] → ADP [cytoplasm] + Co2+ [cytoplasm] + proton [cytoplasm] + hydrogenphosphate [cytoplasm]

36. deoxycytidine transport in via proton symport reversible
   Deoxycytidine [extracellular] + proton [extracellular] ⇌ Deoxycytidine [cytoplasm] + proton [cytoplasm]

37. D-Lactate Transport via Proton Symport
   proton [extracellular] + (R)-lactate [extracellular] ⇌ proton [cytoplasm] + (R)-lactate [cytoplasm]

38. ethanesulfonate transport via ABC system
   ATP [cytoplasm] + ethanesulfonate [extracellular] + Water [cytoplasm] → ADP [cytoplasm] + ethanesulfonate [cytoplasm] + proton [cytoplasm] + hydrogenphosphate [cytoplasm]
   Genes: g.1374.peg.191 and unknown genes

39. Ethanol Reversible Transport
   ethanol [extracellular] ⇌ ethanol [cytoplasm]

40. iron (II) transport via ABC system
   ATP [cytoplasm] + Fe2+ [extracellular] + Water [cytoplasm] → ADP [cytoplasm] + Fe2+ [cytoplasm] + proton [cytoplasm] + hydrogenphosphate [cytoplasm]
   Genes: g.1374.peg.1638 or g.1374.peg.822

41. iron (III) transport via ABC system, EC 3.6.3.30
   ATP [cytoplasm] + Fe3+ [extracellular] + Water [cytoplasm] → ADP [cytoplasm] + Fe3+ [cytoplasm] + proton [cytoplasm] + hydrogenphosphate [cytoplasm]
   Genes: unknown gene

42. Ferrichrome transport via ABC module
   ATP [cytoplasm] + Ferrichrome [extracellular] + Water [cytoplasm] → ADP [cytoplasm] + Ferrichrome [cytoplasm] + proton [cytoplasm] + hydrogenphosphate [cytoplasm]
   Genes: unknown gene and g.1374.peg.391 and g.1374.peg.66

43. Folate transport via proton simport
   Folate [extracellular] + proton [extracellular] ⇌ Folate [cytoplasm] + proton [cytoplasm]
   Genes: unknown gene

44. formate transport in via proton symport
   Formate [extracellular] + proton [extracellular] ⇌ Formate [cytoplasm] + proton [cytoplasm]

45. D-fructose transport via PEP:Pyr PTS
   D-Fructose [extracellular] + Phosphoenolpyruvate [cytoplasm] → D-Fructose 1-phosphate [cytoplasm] + pyruvate [cytoplasm]
   Genes: g.1374.peg.340 and g.1374.peg.340 and (g.1374.peg.2454 or g.1374.peg.712) and (g.1374.peg.562 or g.1374.peg.1364) and g.1374.peg.340

46. fumarate reversible transport via symport
   Fumarate [extracellular] + proton [extracellular] ⇌ Fumarate [cytoplasm] + proton [cytoplasm]
   Genes: g.1374.peg.814 or g.1374.peg.320 or g.1374.peg.2639

47. Galactitol transport via PEP:Pyr PTS
   galactitol [extracellular] + Phosphoenolpyruvate [cytoplasm] → Galactitol 1-phosphate [cytoplasm] + pyruvate [cytoplasm]
   Genes: unknown genes and (g.1374.peg.2454 or g.1374.peg.712) and (g.1374.peg.562 or g.1374.peg.1364) and unknown gene

48. galacturonate transport in via proton symport
   D-Galacturonate [cytoplasm] + proton [cytoplasm] ⇌ D-Galacturonate [extracellular] + proton [extracellular]

49. D-galactose transport via ABC system, EC 3.6.3.17
   ATP [cytoplasm] + D-Galactose [extracellular] + Water [cytoplasm] → ADP [cytoplasm] + D-Galactose [cytoplasm] + proton [cytoplasm] + hydrogenphosphate [cytoplasm]
   Genes: 411485.10.peg.2456 and 411485.10.peg.2457 and 411485.10.peg.2458

50. D-glucosamine transport via PEP:Pyr PTS
   D-Glucosamine [extracellular] + Phosphoenolpyruvate [cytoplasm] → D-Glucosamine 6-phosphate [cytoplasm] + pyruvate [cytoplasm]
   Genes: (g.1374.peg.562 or g.1374.peg.1364) and (g.1374.peg.2454 or g.1374.peg.712)

51. Glycoaldehydye reversible transport
   glycolaldehyde [extracellular] ⇌ glycolaldehyde [cytoplasm]

52. Galacto-N-biose transport via ABC system
   ATP [cytoplasm] + Galacto-N-biose [extracellular] + Water [cytoplasm] → ADP [cytoplasm] + Galacto-N-biose [cytoplasm] + proton [cytoplasm] + hydrogenphosphate [cytoplasm]
   Genes: 411485.10.peg.2377 and 411485.10.peg.2378 and 411485.10.peg.2379

53. Galacto-N-biose phosphate galactosyltransferase, cytoplasmic
   Galacto-N-biose + hydrogenphosphate → N-acetyl-D-glucosamine + (2R,3R,4S,5R,6R)-3,4,5-trihydroxy-6-(hydroxymethyl)oxan-2-yl phosphate  (cytoplasm)
   Genes: 411485.10.peg.2375

54. D-glucose transport via ABC system, EC 3.6.3.17
   ATP [cytoplasm] + D-glucose [extracellular] + Water [cytoplasm] → ADP [cytoplasm] + D-glucose [cytoplasm] + proton [cytoplasm] + hydrogenphosphate [cytoplasm]
   Genes: (g.1374.peg.923 and unknown gene and g.1374.peg.527) or g.1374.peg.826

55. D-glucose transport via PEP:Pyr PTS
   D-glucose [extracellular] + Phosphoenolpyruvate [cytoplasm] → D-Glucose 6-phosphate [cytoplasm] + pyruvate [cytoplasm]
   Genes: (g.1374.peg.1172 and unknown genes or (g.1374.peg.1172 and unknown gene and (g.1374.peg.2454 or g.1374.peg.712) and unknown gene and (g.1374.peg.562 or g.1374.peg.1364)) or (g.1374.peg.423 and g.1374.peg.423)

56. L-glutamine transport via ABC system, EC 3.6.3.21
   ATP [cytoplasm] + L-glutamine [extracellular] + Water [cytoplasm] → ADP [cytoplasm] + L-glutamine [cytoplasm] + proton [cytoplasm] + hydrogenphosphate [cytoplasm]
   Genes: unknown genes and g.1374.peg.2228

57. L-glutamine reversible transport via proton symport
   L-glutamine [extracellular] + proton [extracellular] ⇌ L-glutamine [cytoplasm] + proton [cytoplasm]

58. L-glutamate transport via proton symport, reversible
   L-glutamate(1-) [extracellular] + proton [extracellular] ⇌ L-glutamate(1-) [cytoplasm] + proton [cytoplasm]
   Genes: g.1374.peg.1560

59. Glycyl-L-asparagine transport via ABC system
   ATP [cytoplasm] + Glycyl-L-asparagine [extracellular] + Water [cytoplasm] → ADP [cytoplasm] + Glycyl-L-asparagine [cytoplasm] + proton [cytoplasm] + hydrogenphosphate [cytoplasm]
   Genes: g.1374.peg.894 or g.1374.peg.2197 or g.1374.peg.2431 or g.1374.peg.121 or g.1374.peg.876 or g.1374.peg.2114 or g.1374.peg.1992 or g.1374.peg.186 or g.1374.peg.2549

60. Glycyl-L-aspartate transport via ABC system
   ATP [cytoplasm] + Glycyl-L-aspartate [extracellular] + Water [cytoplasm] → ADP [cytoplasm] + Glycyl-L-aspartate [cytoplasm] + proton [cytoplasm] + hydrogenphosphate [cytoplasm]
   Genes: g.1374.peg.894 or g.1374.peg.2197 or g.1374.peg.121 or g.1374.peg.2431 or g.1374.peg.2114 or g.1374.peg.876 or g.1374.peg.2549 or g.1374.peg.1992 or g.1374.peg.186

61. Gly-Cys ABC transporter
   ATP [cytoplasm] + Gly-Cys [extracellular] + Water [cytoplasm] → ADP [cytoplasm] + Gly-Cys [cytoplasm] + proton [cytoplasm] + hydrogenphosphate [cytoplasm]
   Genes: g.1374.peg.2197 or g.1374.peg.894 or g.1374.peg.2431 or g.1374.peg.121 or g.1374.peg.876 or g.1374.peg.2114 or g.1374.peg.2549 or g.1374.peg.186 or g.1374.peg.1992

62. Glycerol Transport via Channel
   Glycerol [cytoplasm] ⇌ Glycerol [extracellular]

63. Glycyl-L-glutamine transport via ABC system
   ATP [cytoplasm] + Glycyl-L-glutamine [extracellular] + Water [cytoplasm] → ADP [cytoplasm] + Glycyl-L-glutamine [cytoplasm] + proton [cytoplasm] + hydrogenphosphate [cytoplasm]
   Genes: g.1374.peg.2197 or g.1374.peg.894 or g.1374.peg.2431 or g.1374.peg.121 or g.1374.peg.876 or g.1374.peg.2114 or g.1374.peg.1992 or g.1374.peg.186 or g.1374.peg.2549

64. Glycyl-L-glutamate transport via ABC system
   ATP [cytoplasm] + Glycyl-L-glutamate [extracellular] + Water [cytoplasm] → ADP [cytoplasm] + Glycyl-L-glutamate [cytoplasm] + proton [cytoplasm] + hydrogenphosphate [cytoplasm]
   Genes: g.1374.peg.894 or g.1374.peg.2197 or g.1374.peg.2431 or g.1374.peg.121 or g.1374.peg.2114 or g.1374.peg.876 or g.1374.peg.2549 or g.1374.peg.1992 or g.1374.peg.186

65. Transport of Glycylleucine by the Apical Pept1 Amino Acid Transporters
   Glycylleucine [extracellular] + proton [extracellular] → Glycylleucine [cytoplasm] + proton [cytoplasm]
   Genes: g.1374.peg.2197 or g.1374.peg.894 or g.1374.peg.2431 or g.1374.peg.121 or g.1374.peg.876 or g.1374.peg.2114 or g.1374.peg.186 or g.1374.peg.1992 or g.1374.peg.2549

66. Glycyl-L-methionine transport via ABC system
   ATP [cytoplasm] + Glycyl-L-methionine [extracellular] + Water [cytoplasm] → ADP [cytoplasm] + Glycyl-L-methionine [cytoplasm] + proton [cytoplasm] + hydrogenphosphate [cytoplasm]
   Genes: g.1374.peg.2197 or g.1374.peg.894 or g.1374.peg.2431 or g.1374.peg.121 or g.1374.peg.2114 or g.1374.peg.876 or g.1374.peg.2549 or g.1374.peg.186 or g.1374.peg.1992

67. Glycyl-L-phenylalanine transport via ABC system
   ATP [cytoplasm] + Glycylphenylalanine [extracellular] + Water [cytoplasm] → ADP [cytoplasm] + Glycylphenylalanine [cytoplasm] + proton [cytoplasm] + hydrogenphosphate [cytoplasm]
   Genes: g.1374.peg.894 or g.1374.peg.2197 or g.1374.peg.121 or g.1374.peg.2431 or g.1374.peg.876 or g.1374.peg.2114 or g.1374.peg.1992 or g.1374.peg.186 or g.1374.peg.2549

68. Glycyl-L-proline transport via ABC system
   ATP [cytoplasm] + Glycylproline [extracellular] + Water [cytoplasm] → ADP [cytoplasm] + Glycylproline [cytoplasm] + proton [cytoplasm] + hydrogenphosphate [cytoplasm]
   Genes: g.1374.peg.894 or g.1374.peg.2197 or g.1374.peg.2431 or g.1374.peg.121 or g.1374.peg.876 or g.1374.peg.2114 or g.1374.peg.1992 or g.1374.peg.186 or g.1374.peg.2549

69. Glycyl-L-tyrosine transport via ABC system
   ATP [cytoplasm] + Glycyl-L-tyrosine [extracellular] + Water [cytoplasm] → ADP [cytoplasm] + Glycyl-L-tyrosine [cytoplasm] + proton [cytoplasm] + hydrogenphosphate [cytoplasm]
   Genes: g.1374.peg.894 or g.1374.peg.2197 or g.1374.peg.121 or g.1374.peg.2431 or g.1374.peg.2114 or g.1374.peg.876 or g.1374.peg.2549 or g.1374.peg.186 or g.1374.peg.1992

70. Glycine Reversible Transport via Proton Symport
   Glycine [extracellular] + proton [extracellular] ⇌ Glycine [cytoplasm] + proton [cytoplasm]

71. guanine transport in via proton symport
   Guanine [extracellular] + proton [extracellular] → Guanine [cytoplasm] + proton [cytoplasm]

72. H2O Transport via Diffusion
   Water [extracellular] ⇌ Water [cytoplasm]
   Genes: unknown gene

73. h2s transport (diffusion)
   Hydrogen sulfide [extracellular] ⇌ Hydrogen sulfide [cytoplasm]

74. hexanesulfonate transport via ABC system
   ATP [cytoplasm] + Water [cytoplasm] + hexanesulfonate [extracellular] → ADP [cytoplasm] + proton [cytoplasm] + hexanesulfonate [cytoplasm] + hydrogenphosphate [cytoplasm]
   Genes: unknown gene and g.1374.peg.191 and unknown gene

75. Mercury (Hg+2) ABC transporter
   ATP [cytoplasm] + Water [cytoplasm] + Hg2+ [cytoplasm] → ADP [cytoplasm] + proton [cytoplasm] + Hg2+ [extracellular] + hydrogenphosphate [cytoplasm]
   Genes: g.1374.peg.1414 or g.1374.peg.54

76. L-histidine reversible transport via proton symport
   proton [extracellular] + L-histidine [extracellular] ⇌ proton [cytoplasm] + L-histidine [cytoplasm]

77. Hypoxanthine Transport
   Hypoxanthine [extracellular] ⇌ Hypoxanthine [cytoplasm]
   Genes: g.1374.peg.1669

78. L-isoleucine transport via ABC system
   ATP [cytoplasm] + Water [cytoplasm] + L-isoleucine [extracellular] → ADP [cytoplasm] + proton [cytoplasm] + L-isoleucine [cytoplasm] + hydrogenphosphate [cytoplasm]
   Genes: g.1374.peg.464 or g.1374.peg.543 or g.1374.peg.784 or g.1374.peg.369 or g.1374.peg.74

79. L-isoleucine reversible transport via proton symport
   proton [extracellular] + L-isoleucine [extracellular] ⇌ proton [cytoplasm] + L-isoleucine [cytoplasm]
   Genes: g.1374.peg.403

80. Inulin import through ABC transport system
   ATP [cytoplasm] + Water [cytoplasm] + Chicory inulin, 30 monosaccharide units (29 fru, 1 glc) on average [extracellular] → ADP [cytoplasm] + proton [cytoplasm] + Chicory inulin, 30 monosaccharide units (29 fru, 1 glc) on average [cytoplasm] + hydrogenphosphate [cytoplasm]

81. isethionate transport via ABC system
   ATP [cytoplasm] + Water [cytoplasm] + Isethionic acid [extracellular] → ADP [cytoplasm] + proton [cytoplasm] + Isethionic acid [cytoplasm] + hydrogenphosphate [cytoplasm]
   Genes: unknown gene and g.1374.peg.191 and unknown gene

82. L-cysteate transport via ABC system
   L-cysteate(1-) [extracellular] + ATP [cytoplasm] + Water [cytoplasm] → L-cysteate(1-) [cytoplasm] + ADP [cytoplasm] + proton [cytoplasm] + hydrogenphosphate [cytoplasm]
   Genes: unknown gene and g.1374.peg.191 and unknown gene

83. L-leucine transport via ABC system
   ATP [cytoplasm] + Water [cytoplasm] + L-leucine [extracellular] → ADP [cytoplasm] + proton [cytoplasm] + L-leucine [cytoplasm] + hydrogenphosphate [cytoplasm]
   Genes: g.1374.peg.464 or g.1374.peg.543 or g.1374.peg.784 or g.1374.peg.369 or g.1374.peg.74

84. L-leucine reversible transport via proton symport
   proton [extracellular] + L-leucine [extracellular] ⇌ proton [cytoplasm] + L-leucine [cytoplasm]
   Genes: g.1374.peg.403

85. L-lysine reversible transport via proton symport
   proton [extracellular] + L-lysinium(1+) [extracellular] ⇌ proton [cytoplasm] + L-lysinium(1+) [cytoplasm]

86. maltohexaose transport via ABC system
   ATP [cytoplasm] + Water [cytoplasm] + Maltohexaose [extracellular] → ADP [cytoplasm] + proton [cytoplasm] + Maltohexaose [cytoplasm] + hydrogenphosphate [cytoplasm]
   Genes: g.1374.peg.1827 or g.1374.peg.1664

87. Maltotriose transport via ABC system, EC 3.6.3
   ATP [cytoplasm] + Water [cytoplasm] + maltotriose [extracellular] → ADP [cytoplasm] + proton [cytoplasm] + maltotriose [cytoplasm] + hydrogenphosphate [cytoplasm]
   Genes: g.1374.peg.1664 and g.1374.peg.1827 and unknown genes

88. maltose transport via ABC system, EC 3.6.3.19
   ATP [cytoplasm] + Water [cytoplasm] + Maltose [extracellular] → ADP [cytoplasm] + proton [cytoplasm] + Maltose [cytoplasm] + hydrogenphosphate [cytoplasm]
   Genes: (g.1374.peg.923 and unknown gene and g.1374.peg.527) or g.1374.peg.826 or (g.1374.peg.1827 and g.1374.peg.1664 and unknown gene)

89. maltose transport via PEP:Pyr PTS
   Maltose [extracellular] + Phosphoenolpyruvate [cytoplasm] → Maltose 6-phosphate [cytoplasm] + pyruvate [cytoplasm]
   Genes: g.1374.peg.423 and (g.1374.peg.1364 or g.1374.peg.562) and g.1374.peg.423 and (g.1374.peg.712 or g.1374.peg.2454)

90. mannotriose transport via ABC transporter
   ATP [cytoplasm] + Water [cytoplasm] + mannotriose (beta-1,4) [extracellular] → ADP [cytoplasm] + proton [cytoplasm] + mannotriose (beta-1,4) [cytoplasm] + hydrogenphosphate [cytoplasm]

91. D-mannose transport via PEP:Pyr PTS
   D-Mannose [extracellular] + Phosphoenolpyruvate [cytoplasm] → D-Mannose 6-phosphate [cytoplasm] + pyruvate [cytoplasm]
   Genes: unknown gene and (g.1374.peg.1364 or g.1374.peg.562) and unknown gene and (g.1374.peg.712 or g.1374.peg.2454) and unknown gene

92. Melibiose transport in via symport, reversible
   proton [extracellular] + Melibiose [extracellular] ⇌ proton [cytoplasm] + Melibiose [cytoplasm]
   Genes: g.1374.peg.889

93. Methanol Diffusion
   methanol [extracellular] ⇌ methanol [cytoplasm]

94. L-methionyl-L-alanine transport via ABC system
   ATP [cytoplasm] + Water [cytoplasm] + L-methionyl-L-alanine [extracellular] → ADP [cytoplasm] + proton [cytoplasm] + L-methionyl-L-alanine [cytoplasm] + hydrogenphosphate [cytoplasm]
   Genes: g.1374.peg.894 or g.1374.peg.2197 or g.1374.peg.2431 or g.1374.peg.121 or g.1374.peg.876 or g.1374.peg.2114 or g.1374.peg.1992 or g.1374.peg.186 or g.1374.peg.2549

95. D-methionine transport via ABC system
   ATP [cytoplasm] + Water [cytoplasm] + D-Methionine [extracellular] → ADP [cytoplasm] + proton [cytoplasm] + D-Methionine [cytoplasm] + hydrogenphosphate [cytoplasm]
   Genes: unknown gene and g.1374.peg.2296 and g.1374.peg.2492

96. L-methionine S-oxide transport via ABC system
   ATP [cytoplasm] + Water [cytoplasm] + L-Methionine Sulfoxide [extracellular] → ADP [cytoplasm] + proton [cytoplasm] + L-Methionine Sulfoxide [cytoplasm] + hydrogenphosphate [cytoplasm]
   Genes: g.1374.peg.2296 and g.1374.peg.2492 and unknown gene

97. L-methionine-S-oxide reductase, reversible, EC 1.8.4.13, 1.8.4.14
   L-Methionine Sulfoxide + Reduced thioredoxin ⇌ Water + L-methionine + Oxidized thioredoxin  (cytoplasm)
   Genes: g.1374.peg.29

98. L-methionine R-oxide transport via ABC system
   ATP [cytoplasm] + Water [cytoplasm] + L-methionine-R-sulfoxide [extracellular] → ADP [cytoplasm] + proton [cytoplasm] + L-methionine-R-sulfoxide [cytoplasm] + hydrogenphosphate [cytoplasm]
   Genes: unknown gene and g.1374.peg.2296 and g.1374.peg.2492

99. L-methionine transport via ABC system
   ATP [cytoplasm] + Water [cytoplasm] + L-methionine [extracellular] → ADP [cytoplasm] + proton [cytoplasm] + L-methionine [cytoplasm] + hydrogenphosphate [cytoplasm]
   Genes: unknown gene and g.1374.peg.2296 and g.1374.peg.2492

100. Menaquinone secretion (menaquinone 7)
   Menaquinone 7 [extracellular] → Menaquinone 7 [cytoplasm]
   Genes: unknown gene

101. mannitol transport via PEP:Pyr PTS
   D-Mannitol [extracellular] + Phosphoenolpyruvate [cytoplasm] → D-Mannitol 1-phosphate [cytoplasm] + pyruvate [cytoplasm]
   Genes: (g.1374.peg.562 or g.1374.peg.1364) and g.1374.peg.245 and (g.1374.peg.712 or g.1374.peg.2454) and g.1374.peg.245 and g.1374.peg.245

102. manganese transport in via proton symport
   proton [extracellular] + Mn2+ [extracellular] → proton [cytoplasm] + Mn2+ [cytoplasm]
   Genes: unknown gene

103. MOPS transport via ABC system
   ATP [cytoplasm] + Water [cytoplasm] + 3-(n-Morpholino)Propanesulfonic Acid [extracellular] → ADP [cytoplasm] + proton [cytoplasm] + 3-(n-Morpholino)Propanesulfonic Acid [cytoplasm] + hydrogenphosphate [cytoplasm]
   Genes: g.1374.peg.191 and unknown genes

104. methanesulfonate transport via ABC system (periplasm)
   ATP [cytoplasm] + Water [cytoplasm] + methanesulfonate [extracellular] → ADP [cytoplasm] + proton [cytoplasm] + methanesulfonate [cytoplasm] + hydrogenphosphate [cytoplasm]
   Genes: unknown gene and g.1374.peg.191 and unknown gene

105. Nicotinic acid transport by proton symport reversible
   proton [cytoplasm] + Nicotinate [cytoplasm] ⇌ proton [extracellular] + Nicotinate [extracellular]

106. Sodium Proton Antiporter (H:Na Is 1:1)
   proton [extracellular] + Sodium [cytoplasm] ⇌ proton [cytoplasm] + Sodium [extracellular]
   Genes: g.1374.peg.437 or g.1374.peg.427 or (unknown gene and (g.1374.peg.437 or g.1374.peg.427))

107. Transport of Ammonium ion, EC 3.2.1.18
   Ammonium [extracellular] ⇌ Ammonium [cytoplasm]
   Genes: g.1374.peg.611

108. O2 Transport (Diffusion)
   O2 [extracellular] ⇌ O2 [cytoplasm]
   Genes: unknown gene

109. orntithine reversible transport in via proton symport
   proton [extracellular] + Ornithine [extracellular] ⇌ proton [cytoplasm] + Ornithine [cytoplasm]

110. Lead (Pb+2) ABC transporter
   ATP [cytoplasm] + Water [cytoplasm] + Lead [cytoplasm] → ADP [cytoplasm] + proton [cytoplasm] + Lead [extracellular] + hydrogenphosphate [cytoplasm]
   Genes: g.1374.peg.1414 or g.1374.peg.54

111. L-phenylalanine reversible transport via proton symport
   proton [extracellular] + L-phenylalanine [extracellular] ⇌ proton [cytoplasm] + L-phenylalanine [cytoplasm]

112. phosphate transport via ABC system, EC 3.6.3.27
   ATP [cytoplasm] + Water [cytoplasm] + hydrogenphosphate [extracellular] → ADP [cytoplasm] + proton [cytoplasm] + 2 hydrogenphosphate [cytoplasm]
   Genes: (g.1374.peg.781 or g.1374.peg.2656) and g.1374.peg.373 and g.1374.peg.128 and g.1374.peg.221

113. PIt7ir
   3 Sodium [extracellular] + hydrogenphosphate [extracellular] → 3 Sodium [cytoplasm] + hydrogenphosphate [cytoplasm]
   Genes: g.1374.peg.1853 or g.1374.peg.1044 or g.1374.peg.695 or g.1374.peg.241

114. propionate transporter, irreversible
   propionate [cytoplasm] → propionate [extracellular]

115. L-Proline Reversible Transport via Proton Symport
   proton [extracellular] + L-proline [extracellular] ⇌ proton [cytoplasm] + L-proline [cytoplasm]

116. Putrescine-ABC transport, EC 3.6.3.31
   ATP [cytoplasm] + Water [cytoplasm] + Putrescine [extracellular] → ADP [cytoplasm] + proton [cytoplasm] + hydrogenphosphate [cytoplasm] + Putrescine [cytoplasm]
   Genes: unknown genes and g.1374.peg.1967 and g.1374.peg.1270 and g.1374.peg.1186 and g.1374.peg.1598 and unknown gene

117. Pyridoxamine transport via ECF transporter
   ATP [cytoplasm] + Water [cytoplasm] + Pyridoxamine [extracellular] → ADP [cytoplasm] + proton [cytoplasm] + hydrogenphosphate [cytoplasm] + Pyridoxamine [cytoplasm]

118. Pyridoxine transport via ECF transporter
   ATP [cytoplasm] + Water [cytoplasm] + Pyridoxine [extracellular] → ADP [cytoplasm] + proton [cytoplasm] + hydrogenphosphate [cytoplasm] + Pyridoxine [cytoplasm]

119. Pyridoxal transport via ECF transporter
   ATP [cytoplasm] + Water [cytoplasm] + Pyridoxal [extracellular] → ADP [cytoplasm] + proton [cytoplasm] + hydrogenphosphate [cytoplasm] + Pyridoxal [cytoplasm]

120. Ubiquinone-8 uptake via ABC transporter
   ATP [cytoplasm] + Water [cytoplasm] + Ubiquinone-8 [extracellular] → ADP [cytoplasm] + proton [cytoplasm] + hydrogenphosphate [cytoplasm] + Ubiquinone-8 [cytoplasm]

121. riboflavin transport in via proton symport reversible
   proton [extracellular] + Riboflavin [extracellular] ⇌ proton [cytoplasm] + Riboflavin [cytoplasm]
   Genes: g.1374.peg.1547

122. salicin transport via PEP:Pyr PTS
   Phosphoenolpyruvate [cytoplasm] + Salicin [extracellular] → pyruvate [cytoplasm] + Salicin 6-phosphate [cytoplasm]
   Genes: (g.1374.peg.1985 or g.1374.peg.2532) and (g.1374.peg.2532 or g.1374.peg.1985) and (g.1374.peg.1985 or g.1374.peg.2532) and (g.1374.peg.1364 or g.1374.peg.562) and (g.1374.peg.2454 or g.1374.peg.712)

123. D sorbitol transport via PEPPyr PTS
   Phosphoenolpyruvate [cytoplasm] + D-glucitol [extracellular] → pyruvate [cytoplasm] + D-Sorbitol 6-phosphate [cytoplasm]
   Genes: (g.1374.peg.2454 or g.1374.peg.712) and (g.1374.peg.562 or g.1374.peg.1364) and unknown genes

124. L-serine reversible transport via proton symport
   proton [extracellular] + L-serine [extracellular] ⇌ proton [cytoplasm] + L-serine [cytoplasm]

125. Siroheme transport via ABC system
   ATP [cytoplasm] + Water [cytoplasm] + Siroheme [extracellular] → ADP [cytoplasm] + proton [cytoplasm] + hydrogenphosphate [cytoplasm] + Siroheme [cytoplasm]

126. sulfate transport in via proton symport
   proton [extracellular] + sulfate [extracellular] ⇌ proton [cytoplasm] + sulfate [cytoplasm]
   Genes: unknown gene

127. spermidine transport via ABC system, EC 3.6.3.31
   ATP [cytoplasm] + Water [cytoplasm] + Spermidine [extracellular] → ADP [cytoplasm] + proton [cytoplasm] + hydrogenphosphate [cytoplasm] + Spermidine [cytoplasm]
   Genes: g.1374.peg.1967 and unknown genes and g.1374.peg.1186 and g.1374.peg.1270 and g.1374.peg.1598

128. succinate transport via proton symport
   proton [extracellular] + Succinate [extracellular] ⇌ proton [cytoplasm] + Succinate [cytoplasm]

129. sucrose transport via PEP:Pyr PTS, EC 2.7.1.69
   Phosphoenolpyruvate [cytoplasm] + Sucrose [extracellular] → pyruvate [cytoplasm] + Sucrose 6-phosphate [cytoplasm]
   Genes: unknown gene and (g.1374.peg.562 or g.1374.peg.1364) and unknown gene and (g.1374.peg.712 or g.1374.peg.2454)

130. sulfoacetate transport via ABC system
   ATP [cytoplasm] + Water [cytoplasm] + sulfoacetate [extracellular] → ADP [cytoplasm] + proton [cytoplasm] + hydrogenphosphate [cytoplasm] + sulfoacetate [cytoplasm]
   Genes: g.1374.peg.191 and unknown genes

131. taurine transport via ABC system, EC 3.6.3.36
   ATP [cytoplasm] + Water [cytoplasm] + Taurine [extracellular] → ADP [cytoplasm] + proton [cytoplasm] + hydrogenphosphate [cytoplasm] + Taurine [cytoplasm]
   Genes: g.1374.peg.191 and unknown genes

132. Thiamine Transport in via Proton Antiport
   proton [cytoplasm] + Thiamin [extracellular] ⇌ proton [extracellular] + Thiamin [cytoplasm]
   Genes: unknown gene

133. L-threonine reversible transport via proton symport
   proton [extracellular] + L-threonine [extracellular] ⇌ proton [cytoplasm] + L-threonine [cytoplasm]

134. trehalose transport via PEP:Pyr PTS, EC 2.7.1.69
   Phosphoenolpyruvate [cytoplasm] + Trehalose [extracellular] → pyruvate [cytoplasm] + alpha,alpha-Trehalose 6-phosphate [cytoplasm]
   Genes: g.1374.peg.1047 and (g.1374.peg.2454 or g.1374.peg.712) and (g.1374.peg.1364 or g.1374.peg.562) and g.1374.peg.1047

135. L-tryptophan reversible transport via proton symport
   proton [extracellular] + L-tryptophan [extracellular] ⇌ proton [cytoplasm] + L-tryptophan [cytoplasm]
   Genes: unknown gene

136. L-tyrosine reversible transport via proton symport
   proton [extracellular] + L-tyrosine [extracellular] ⇌ proton [cytoplasm] + L-tyrosine [cytoplasm]

137. uracil transport in via proton symport reversible
   proton [extracellular] + uracil [extracellular] ⇌ proton [cytoplasm] + uracil [cytoplasm]
   Genes: g.1374.peg.1823

138. L-valine transport via ABC system
   ATP [cytoplasm] + Water [cytoplasm] + L-valine [extracellular] → ADP [cytoplasm] + proton [cytoplasm] + hydrogenphosphate [cytoplasm] + L-valine [cytoplasm]
   Genes: g.1374.peg.464 or g.1374.peg.543 or g.1374.peg.784 or g.1374.peg.369 or g.1374.peg.74

139. L-valine reversible transport via proton symport
   proton [extracellular] + L-valine [extracellular] ⇌ proton [cytoplasm] + L-valine [cytoplasm]
   Genes: g.1374.peg.403

140. D-Xylose Reversible Transport
   aldehydo-D-xylose [extracellular] ⇌ aldehydo-D-xylose [cytoplasm]
   Genes: g.1374.peg.1341 or g.1374.peg.359

141. Major Facilitator (Mfs) Tcdb:2.A.18.6.3
   L-glutamate(1-) [extracellular] + Sodium [extracellular] → L-glutamate(1-) [cytoplasm] + Sodium [cytoplasm]
   Genes: g.1374.peg.1560

142. Major Facilitator(MFS) TCDB:2.A.1.14.6
   Chloride [extracellular] ⇌ Chloride [cytoplasm]
   Genes: unknown gene

143. Copper transport via ABC system, EC 3.6.3.4
   ATP [cytoplasm] + Cu2+ [extracellular] + Water [cytoplasm] → ADP [cytoplasm] + Cu2+ [cytoplasm] + proton [cytoplasm] + hydrogenphosphate [cytoplasm]
   Genes: g.1374.peg.1414 or g.1374.peg.54

144. Copper export via ATPase, EC 3.6.3, 3.6.3.4
   ATP [cytoplasm] + Cu2+ [cytoplasm] + Water [cytoplasm] → ADP [cytoplasm] + Cu2+ [extracellular] + proton [cytoplasm] + hydrogenphosphate [cytoplasm]
   Genes: g.1374.peg.54 or g.1374.peg.1414

145. potassium transport via uniport reversible (facilitated diffusion)
   potassium [extracellular] ⇌ potassium [cytoplasm]
   Genes: g.1374.peg.1917

146. potassium proton antiporter irreversible
   proton [extracellular] + potassium [cytoplasm] → proton [cytoplasm] + potassium [extracellular]
   Genes: g.1374.peg.1280 or g.1374.peg.321 or g.1374.peg.123 or g.1374.peg.714 or g.1374.peg.120 or g.1374.peg.41 or g.1374.peg.1428

147. Zinc transport out via antiport
   proton [extracellular] + potassium [extracellular] + Zinc [cytoplasm] ⇌ proton [cytoplasm] + potassium [cytoplasm] + Zinc [extracellular]
   Genes: unknown gene

148. magnesium transport via ABC system, EC 3.6.3.2
   ATP [cytoplasm] + Water [cytoplasm] + magnesium [extracellular] → ADP [cytoplasm] + proton [cytoplasm] + magnesium [cytoplasm] + hydrogenphosphate [cytoplasm]
   Genes: unknown gene

149. magnesium transport in/out via permease (no H+)
   magnesium [cytoplasm] ⇌ magnesium [extracellular]
   Genes: g.1374.peg.603 or g.1374.peg.1695

Subsystem: Transport, extracellular